A KEGG organism pathway
Organism: Rickettsia rickettsii Arizona (Prokaryotes > Bacteria > Alphaproteobacteria > Rickettsia)
Genes are placed on KEGG's reference pathway by orthology. The organism may not use every step.

Reactions:
- Succinate semialdehyde => Succinate. Succinate semialdehyde + NAD+ + H2O <=> Succinate + NADH + H+ (R00713, EC 1.2.1.16). Catalysed by succinate-semialdehyde dehydrogenase / glutarate-semialdehyde dehydrogenase: RPO_03505.
- Succinate semialdehyde => Succinate. Succinate semialdehyde + NADP+ + H2O <=> Succinate + NADPH + H+ (R00714, EC 1.2.1.16, 1.2.1.79). Catalysed by succinate-semialdehyde dehydrogenase / glutarate-semialdehyde dehydrogenase: RPO_03505.
- L-Glutamate <=> Ammonia + 2-Oxoglutarate. L-Glutamate + NAD+ + H2O <=> 2-Oxoglutarate + Ammonia + NADH + H+ (R00243, EC 1.4.1.2). Catalysed by glutamate dehydrogenase: RPO_06510.
- L-Glutamate => L-Glutamine. ATP + L-Glutamate + Ammonia <=> ADP + Orthophosphate + L-Glutamine (R00253, EC 6.3.1.2). Catalysed by glutamine synthetase: RPO_03780.
- L-Aspartate <=> Oxaloacetate. L-Aspartate + 2-Oxoglutarate <=> Oxaloacetate + L-Glutamate (R00355, EC 2.6.1.1). Catalysed by aspartate aminotransferase: RPO_00695.

Name of this pathway: Alanine, aspartate and glutamate metabolism - Rickettsia rickettsii Arizona
KEGG pathway rra00250
Class: Metabolism > Amino acid metabolism
